Energy Production and Conversion in an organism or community that the file does not name
Subsystem of P1_F12 (Mvgnu/glyclact), a genome-scale metabolic model of an organism or community that the file does not name. It holds 4 reactions and 3 genes.
The model file names no subsystems; reactions are grouped by the subsystem or pathway that their identifiers have in BiGG, VMH, KEGG or MetaCyc, so a group may be only a fragment of its pathway.

reaction | equation | compartment | EC | gene rule | PMID
Salicin 6-phosphate glucohydrolase | H2O + Salicin 6-phosphate <-> 2-(Hydroxymethyl)phenol + Beta D glucose 6 phosphate | cytosol | - | BPNFEDHH_00546 | -
Acetolactate synthase | H+ + Pyruvate + Thiamine diphosphate -> CO2 + Hydroxy ethyl Thiamin diphosphate | cytosol | 2.2.1.6 | - | -
FADH2 dehydrogenase (menaquinone 7 as acceptor) | FADH2 + Menaquinone 7 -> FAD + Menaquinol 7 | cytosol | - | BPNFEDHH_00139 | -
Glyceraldehyde-3-phosphate dehydrogenase | Glyceraldehyde 3-phosphate + NAD+ + Phosphate -> 3-Phospho-D-glyceroyl phosphate + NADH + H+ | cytosol | - | BPNFEDHH_01479 | -